Bifidobacterium shunt in Lancefieldella rimae ATCC 49626
Subsystem of Generated by homology with MetaCyc database (JunGeng/Microbiota-D3), a genome-scale metabolic model of Lancefieldella rimae ATCC 49626. It holds 13 reactions and 14 genes.

1. L-lactate dehydrogenase, EC 1.1.1.27
   (S)-lactate + NAD+ ⇌ NADH + H+ + pyruvate  (system)
   Genes: ATORI0001_RS03550

2. glucokinase;alpha-D-glucopyranose 6-kinase;ATP:D-glucose 6-phosphotransferase;hexokinase, EC 2.7.1.1, 2.7.1.2
   ATP + D-Glucose → ADP + D-glucose-6-phosphate + H+  (system)
   Genes: ATORI0001_RS04870 or ATORI0001_RS07350

3. phosphohexose isomerase;phosphoglucose isomerase;glucose-6-phosphate isomerase;Glucose-6-phosphate isomerase;glucose 6-phosphate isomerase, EC 5.3.1.9
   D-glucose-6-phosphate ⇌ beta-D-fructofuranose 6-phosphate  (system)
   Genes: pgi

4. fructose-6-phosphate phosphoketolase;D-fructose 6-phosphate phosphoketolase;D-fructose-6-phosphate D-erythrose-4-phosphate-lyase (adding phosphate acetyl-phosphate-forming), EC 4.1.2.22
   beta-D-fructofuranose 6-phosphate + phosphate → acetyl phosphate + D-erythrose 4-phosphate + H2O  (system)
   Genes: ATORI0001_RS03860

5. acetate kinase, EC 2.7.2.1
   acetate + ATP ⇌ acetyl phosphate + ADP  (system)
   Genes: ATORI0001_RS00345

6. enolase;phosphoglycerate enolase;phosphopyruvate hydratase, EC 4.2.1.11
   2-phospho-D-glycerate ⇌ phosphoenolpyruvate + H2O  (system)
   Genes: eno

7. pyruvate kinase, EC 2.7.1.40
   ADP + phosphoenolpyruvate + H+ → ATP + pyruvate  (system)
   Genes: pyk

8. phosphoglycerate kinase;3-phosphoglycerate kinase, EC 2.7.2.3
   ATP + 3-phospho-D-glycerate ⇌ ADP + 3-phospho-D-glyceroyl-phosphate  (system)
   Genes: ATORI0001_RS07325

9. glyceraldehyde-3-phosphate dehydrogenase;NAD-dependent glyceraldehyde-3-phosphate dehydrogenase;NAD+-dependent glyceraldehyde-3-phosphate dehydrogenase;glyceraldehyde 3-phosphate dehydrogenase, EC 1.2.1.12
   D-glyceraldehyde 3-phosphate + NAD+ + phosphate ⇌ 3-phospho-D-glyceroyl-phosphate + NADH + H+  (system)
   Genes: gap

10. transketolase;sedoheptulose-7-phosphate:D-glyceraldehyde-3-phosphate glycoaldehyde transferase, EC 2.2.1.1
   Sedoheptulose7-phosphate + D-glyceraldehyde 3-phosphate ⇌ ribose-5-phosphate + D-xylulose 5-phosphate  (system)
   Genes: ATORI0001_RS04650 or ATORI0001_RS04415

11. ribose-5-phosphate isomerase;ribose-5-phosphate isomerase A;ribose 5-phosphate isomerase, EC 5.3.1.6
   ribose-5-phosphate ⇌ D-ribulose 5-phosphate  (system)
   Genes: rpiB

12. ribulose-phosphate 3-epimerase;ribulose phosphate 3-epimerase;pentose-5-phosphate 3-epimerase, EC 5.1.3.1
   D-ribulose 5-phosphate ⇌ D-xylulose 5-phosphate  (system)
   Genes: WP_155811518.1

13. xylulose-5-phosphate phosphoketolase;D-xylulose-5-phosphate D-glyceraldehyde-3-phosphate-lyase (adding phosphate acetyl-phosphate-forming);D-xylulose 5-phosphate phosphoketolase, EC 4.1.2.9
   phosphate + D-xylulose 5-phosphate → acetyl phosphate + D-glyceraldehyde 3-phosphate + H2O  (system)
   Genes: ATORI0001_RS03860

Genes: ATORI0001_RS03550, ATORI0001_RS04870, ATORI0001_RS07350, gap, ATORI0001_RS03860, ATORI0001_RS00345, eno, ATORI0001_RS04650, ATORI0001_RS04415, WP_155811518.1, rpiB, ATORI0001_RS07325, pgi, pyk